Fluorobenzoate degradation - Rhodococcus sp. 2G
KEGG pathway rhzg00364
Organism: Rhodococcus sp. 2G (Prokaryotes > Bacteria > Actinomycetota > Rhodococcus)
Derived from the reference map by orthology, which does not show that the pathway is active here.
Only part of this genome's gene assignments is listed here.
Class: Metabolism > Xenobiotics biodegradation and metabolism

Reactions
* 3-Fluorocyclohexadiene-cis,cis-1,2-diol-1-carboxylate => 3-Fluorocatechol. 3-Fluorocyclohexadiene-cis,cis-1,2-diol-1-carboxylate + NAD+ <=> 3-Fluorocatechol + NADH + CO2 + H+ (R08111, EC 1.3.1.25). Catalysed by dihydroxycyclohexadiene carboxylate dehydrogenase: benD (BO226_21075).
* 5-Fluorocyclohexadiene-cis,cis-1,2-diol-1-carboxylate => 4-Fluorocatechol. 5-Fluorocyclohexadiene-cis,cis-1,2-diol-1-carboxylate + NAD+ <=> 4-Fluorocatechol + NADH + CO2 + H+ (R08112, EC 1.3.1.25). Catalysed by dihydroxycyclohexadiene carboxylate dehydrogenase: benD.
* 4-Fluorocyclohexadiene-cis,cis-1,2-diol-1-carboxylate => 4-Fluorocatechol. 4-Fluorocyclohexadiene-cis,cis-1,2-diol-1-carboxylate + NAD+ <=> 4-Fluorocatechol + NADH + CO2 + H+ (R08113, EC 1.3.1.25). Catalysed by dihydroxycyclohexadiene carboxylate dehydrogenase: benD.
